# De Novo Triacylglycerol Biosynthesis TG(10:0/i-22:0/i-16:0) (SMP0159056)

Organism: Bos taurus
Category: Metabolite Pathway / Metabolic
Propagated by homology from SMP0032373

## Summary
A triglyceride (TG, triacylglycerol, TAG, or triacylglyceride) is an ester derived from glycerol and three fatty acids. Triglycerides are the main constituents of body fat in humans and other animals, as well as vegetable fat. They are also present in the blood to enable the bidirectional transference of adipose fat and blood glucose from the liver, and are a major component of human skin oils. (Wikipedia) De novo biosynthesis of triglycerides is also known as the phosphatidic acid pathway, and it is mainly associated with the liver and adipose tissue. All membrane-localized enzymes are coloured dark green in the image. First, dihydroxyacetone phosphate (or glycerone phosphate) from glycolysis is used by the cytosolic enzyme glycerol-3-phosphate dehydrogenase [NAD(+)] to synthesize sn-glycerol 3-phosphate. Second, the mitochondrial outer membrane enzyme glycerol-3-phosphate acyltransferase esterifies an acyl-group to the sn-1 position of sn-glycerol 3-phosphate to form 1-acyl-sn-glycerol 3-phosphate (lysophosphatidic acid or LPA). The next three steps are localized to the endoplasmic reticulum membrane. The enzyme 1-acyl-sn-glycerol-3-phosphate acyltransferase converts LPA into phosphatidic acid (1,2-diacyl-sn-glycerol 3-phosphate) by esterifying an acyl-group to the sn-2 position of the glycerol backbone. Next, magnesium-dependent phosphatidate phosphatase catalyzes the conversion of phosphatidic acid into diacylglycerol. Last, the enzyme diacylglycerol O-acyltransferase synthesizes triacylglycerol from diacylglycerol and a fatty acyl-CoA.

## Reactions among these elements
1. Dihydroxyacetone phosphate + NADH => Glycerol 3-phosphate + NAD; catalyst: Glycerol-3-phosphate dehydrogenase [NAD(+)], cytoplasmic (GPD1)
2. Decanoyl-CoA + Glycerol 3-phosphate => Coenzyme A + LysoPA(10:0/0:0); catalyst: Glycerol-3-phosphate acyltransferase (GNPAT), glycerol-3-phosphate acyltransferase
3. LysoPA(10:0/0:0) + Isodocosanoyl-CoA => Coenzyme A + PA(10:0/i-22:0); catalyst: 1-Acyl-sn-glycerol-3-phosphate acyltransferase (AGPAT1)
4. PA(10:0/i-22:0) + Water => DG(10:0/i-22:0/0:0) + Phosphate; catalyst: Phosphatidate phosphatase
5. DG(10:0/i-22:0/0:0) + Isohexadecanoyl-CoA => TG(10:0/i-22:0/i-16:0) + Coenzyme A; catalyst: Diacylglycerol O-acyltransferase

## Proteins
Glycerol-3-phosphate dehydrogenase [NAD(+)], cytoplasmic (GPD1, Q5EA88)

## Metabolites
Coenzyme A; Decanoyl-CoA; DG(10:0/i-22:0/0:0); Dihydroxyacetone phosphate; Glycerol 3-phosphate; Hydrogen Ion; Isodocosanoyl-CoA; Isohexadecanoyl-CoA; LysoPA(10:0/0:0); NAD; NADH; PA(10:0/i-22:0); Phosphate; TG(10:0/i-22:0/i-16:0); Water

## References
PMID 16305752, PMID 16276094, PMID 11860120, PMID 19393038, PMID 11827942, PMID 12077321